A KEGG organism pathway
Organism: Methanosarcina horonobensis (Prokaryotes > Archaea > Methanobacteriota > Methanosarcina) (part 1 of 2)
Genes are placed on KEGG's reference pathway by orthology. The organism may not use every step.

## Reaction sequence 1
1. Pyruvate <=> (S)-2-Acetolactate. (S)-2-Acetolactate + CO2 <=> 2 Pyruvate (R00226, EC 2.2.1.6). Catalysed by acetolactate synthase I/II/III large subunit: MSHOH_0753, MSHOH_1858, MSHOH_2982; acetolactate synthase I/III small subunit: MSHOH_0754.
2. (S)-2-Acetolactate <=> 3-Hydroxy-3-methyl-2-oxobutanoic acid (R05071, EC 1.1.1.86). Catalysed by ketol-acid reductoisomerase: MSHOH_0755.
3. 3-Hydroxy-3-methyl-2-oxobutanoic acid <=> (R)-2,3-Dihydroxy-3-methylbutanoate. (R)-2,3-Dihydroxy-3-methylbutanoate + NADP+ <=> 3-Hydroxy-3-methyl-2-oxobutanoic acid + NADPH + H+ (R04440, EC 1.1.1.86). Catalysed by ketol-acid reductoisomerase: MSHOH_0755.
- Alternative to steps 2-3: (S)-2-Acetolactate => (R)-2,3-Dihydroxy-3-methylbutanoate. (R)-2,3-Dihydroxy-3-methylbutanoate + NADP+ <=> (S)-2-Acetolactate + NADPH + H+ (R04439, EC 1.1.1.86). Catalysed by ketol-acid reductoisomerase: MSHOH_0755.
4. (R)-2,3-Dihydroxy-3-methylbutanoate <=> 3-Methyl-2-oxobutanoic acid. (R)-2,3-Dihydroxy-3-methylbutanoate <=> 3-Methyl-2-oxobutanoic acid + H2O (R04441, EC 4.2.1.9). Catalysed by dihydroxy-acid dehydratase: MSHOH_1251.
5. 3-Methyl-2-oxobutanoic acid <=> L-Valine. L-Valine + 2-Oxoglutarate <=> 3-Methyl-2-oxobutanoic acid + L-Glutamate (R01214, EC 2.6.1.42). Catalysed by branched-chain amino acid aminotransferase: MSHOH_0343, MSHOH_1507.
6. New starting compound: 2-Oxobutanoate <=> (S)-2-Aceto-2-hydroxybutanoate. Pyruvate + 2-Oxobutanoate <=> (S)-2-Aceto-2-hydroxybutanoate + CO2 (R08648, EC 2.2.1.6). Catalysed by acetolactate synthase I/II/III large subunit: MSHOH_0753, MSHOH_1858, MSHOH_2982; acetolactate synthase I/III small subunit: MSHOH_0754.
7. (S)-2-Aceto-2-hydroxybutanoate <=> (R)-3-Hydroxy-3-methyl-2-oxopentanoate (R05069, EC 1.1.1.86). Catalysed by ketol-acid reductoisomerase: MSHOH_0755.
8. (R)-3-Hydroxy-3-methyl-2-oxopentanoate <=> (R)-2,3-Dihydroxy-3-methylpentanoate. (R)-2,3-Dihydroxy-3-methylpentanoate + NADP+ <=> (R)-3-Hydroxy-3-methyl-2-oxopentanoate + NADPH + H+ (R05068, EC 1.1.1.86). Catalysed by ketol-acid reductoisomerase: MSHOH_0755.
9. (R)-2,3-Dihydroxy-3-methylpentanoate <=> (S)-3-Methyl-2-oxopentanoic acid. (R)-2,3-Dihydroxy-3-methylpentanoate <=> (S)-3-Methyl-2-oxopentanoic acid + H2O (R05070, EC 4.2.1.9). Catalysed by dihydroxy-acid dehydratase: MSHOH_1251.
10. (S)-3-Methyl-2-oxopentanoic acid <=> L-Isoleucine. L-Isoleucine + 2-Oxoglutarate <=> (S)-3-Methyl-2-oxopentanoic acid + L-Glutamate (R02199, EC 2.6.1.42). Catalysed by branched-chain amino acid aminotransferase: MSHOH_0343, MSHOH_1507.

## Reaction sequence 2 (genes listed for only part of it)
1. Acetyl-CoA <=> Acetoacetyl-CoA. 2 Acetyl-CoA <=> CoA + Acetoacetyl-CoA (R00238, EC 2.3.1.9). Catalysed by acetyl-CoA C-acetyltransferase: MSHOH_0523.
2. Acetoacetyl-CoA + Acetyl-CoA <=> (S)-3-Hydroxy-3-methylglutaryl-CoA. (S)-3-Hydroxy-3-methylglutaryl-CoA + CoA <=> Acetyl-CoA + H2O + Acetoacetyl-CoA (R01978, EC 2.3.3.10). Catalysed by hydroxymethylglutaryl-CoA synthase: MSHOH_0522.
3. (S)-3-Hydroxy-3-methylglutaryl-CoA <=> (R)-Mevalonate. (R)-Mevalonate + CoA + 2 NADP+ <=> (S)-3-Hydroxy-3-methylglutaryl-CoA + 2 NADPH + 2 H+ (R02082, EC 1.1.1.34). Catalysed by hydroxymethylglutaryl-CoA reductase (NADPH): MSHOH_1143.
4. (R)-Mevalonate <=> (R)-5-Phosphomevalonate. ATP + (R)-Mevalonate <=> ADP + (R)-5-Phosphomevalonate (R02245, EC 2.7.1.36). Catalysed by mevalonate kinase: MSHOH_3626.
5. (R)-5-Phosphomevalonate <=> trans-Anhydromevalonate 5-phosphate. (R)-5-Phosphomevalonate <=> trans-Anhydromevalonate 5-phosphate + H2O (R12894, EC 4.2.1.182). Catalysed by phosphomecalonate degydratase small subunit: MSHOH_3880; phosphomecalonate degydratase large subunit: MSHOH_3879.
6. trans-Anhydromevalonate 5-phosphate <=> Isopentenyl phosphate. trans-Anhydromevalonate 5-phosphate <=> Isopentenyl phosphate + CO2 (R12895, EC 4.1.1.126). Catalysed by flavin prenyltransferase: MSHOH_3515; anhydromevalonate phosphate decarboxylase: MSHOH_3878.
7. From the product of step 3: (R)-Mevalonate <=> (R)-Mevalonate 3-phosphate. Reaction R10779. No gene is listed for this step.
8. (R)-Mevalonate 3-phosphate <=> (R)-Mevalonate 3,5-bisphosphate. Reaction R10780. No gene is listed for this step.
9. (R)-Mevalonate 3,5-bisphosphate <=> Isopentenyl phosphate. Reaction R10781. No gene is listed for this step.
10. Isopentenyl phosphate <=> Isopentenyl diphosphate. ATP + Isopentenyl phosphate <=> ADP + Isopentenyl diphosphate (R10093, EC 2.7.4.26). Catalysed by isopentenyl phosphate kinase: MSHOH_3625.
11. Isopentenyl diphosphate <=> Dimethylallyl diphosphate (R01123, EC 5.3.3.2). Catalysed by isopentenyl-diphosphate Delta-isomerase: MSHOH_3624.

## Reaction sequence 3
1. Chorismate <=> Anthranilate. Chorismate + Ammonia <=> Anthranilate + Pyruvate + H2O (R00985, EC 4.1.3.27). Catalysed by anthranilate synthase component I: MSHOH_1831; anthranilate synthase component II: MSHOH_1832. Alternatively: Chorismate + L-Glutamine <=> Anthranilate + Pyruvate + L-Glutamate (R00986, EC 4.1.3.27). Catalysed by anthranilate synthase component I: MSHOH_1831; anthranilate synthase component II: MSHOH_1832.
2. Anthranilate <=> N-(5-Phospho-D-ribosyl)anthranilate. N-(5-Phospho-D-ribosyl)anthranilate + Diphosphate <=> Anthranilate + 5-Phospho-alpha-D-ribose 1-diphosphate (R01073, EC 2.4.2.18). Catalysed by anthranilate phosphoribosyltransferase: MSHOH_1829.
3. N-(5-Phospho-D-ribosyl)anthranilate <=> 1-(2-Carboxyphenylamino)-1-deoxy-D-ribulose 5-phosphate (R03509, EC 5.3.1.24). Catalysed by phosphoribosylanthranilate isomerase: MSHOH_1830, MSHOH_2079.
4. 1-(2-Carboxyphenylamino)-1-deoxy-D-ribulose 5-phosphate <=> Indoleglycerol phosphate. 1-(2-Carboxyphenylamino)-1-deoxy-D-ribulose 5-phosphate <=> Indoleglycerol phosphate + CO2 + H2O (R03508, EC 4.1.1.48). Catalysed by indole-3-glycerol phosphate synthase: MSHOH_1826.
5. Indoleglycerol phosphate <=> L-Tryptophan. L-Serine + Indoleglycerol phosphate <=> L-Tryptophan + D-Glyceraldehyde 3-phosphate + H2O (R02722, EC 4.2.1.20). Catalysed by tryptophan synthase alpha chain: MSHOH_1828; tryptophan synthase beta chain: MSHOH_1827; tryptophan synthase beta chain: MSHOH_3050.

## Reaction sequence 4
1. 3-Methyl-2-oxobutanoic acid + Acetyl-CoA <=> alpha-Isopropylmalate. alpha-Isopropylmalate + CoA <=> Acetyl-CoA + 3-Methyl-2-oxobutanoic acid + H2O (R01213, EC 2.3.3.13). Catalysed by 2-isopropylmalate synthase: MSHOH_0032.
2. alpha-Isopropylmalate <=> (2R,3S)-3-Isopropylmalate. alpha-Isopropylmalate <=> 2-Isopropylmaleate + H2O (R03968, EC 4.2.1.33). Catalysed by 3-isopropylmalate/(R)-2-methylmalate dehydratase large subunit: MSHOH_2947; 3-isopropylmalate/(R)-2-methylmalate dehydratase small subunit: MSHOH_3918. Then: (2R,3S)-3-Isopropylmalate <=> 2-Isopropylmaleate + H2O (R04001, EC 4.2.1.33). Catalysed by 3-isopropylmalate/(R)-2-methylmalate dehydratase large subunit: MSHOH_2947; 3-isopropylmalate/(R)-2-methylmalate dehydratase small subunit: MSHOH_3918.
3. (2R,3S)-3-Isopropylmalate => 4-Methyl-2-oxopentanoate. (2R,3S)-3-Isopropylmalate + NAD+ <=> (2S)-2-Isopropyl-3-oxosuccinate + NADH + H+ (R04426, EC 1.1.1.85). Catalysed by 3-isopropylmalate dehydrogenase: MSHOH_3919. Then: 4-Methyl-2-oxopentanoate + CO2 <=> (2S)-2-Isopropyl-3-oxosuccinate (R01652). Non-enzymatic.

## Reaction sequence 5
1. D-Glucose 1-phosphate <=> dTDP-glucose. dTTP + D-Glucose 1-phosphate <=> Diphosphate + dTDP-glucose (R02328, EC 2.7.7.24). Catalysed by glucose-1-phosphate thymidylyltransferase: MSHOH_0775, MSHOH_1192, MSHOH_3499; UDP-N-acetylglucosamine diphosphorylase / glucose-1-phosphate thymidylyltransferase / UDP-N-acetylgalactosamine diphosphorylase / glucosamine-1-phosphate N-acetyltransferase / galactosamine-1-phosphate N-acetyltransferase: MSHOH_1189.
2. dTDP-glucose <=> dTDP-4-oxo-6-deoxy-D-glucose. dTDP-glucose <=> dTDP-4-oxo-6-deoxy-D-glucose + H2O (R06513, EC 4.2.1.46). Catalysed by dTDP-glucose 4,6-dehydratase: MSHOH_0773, MSHOH_3501.
3. dTDP-4-oxo-6-deoxy-D-glucose <=> dTDP-4-dehydro-beta-L-rhamnose (R06514, EC 5.1.3.13). Catalysed by dTDP-4-dehydrorhamnose 3,5-epimerase: MSHOH_0772.
4. dTDP-4-dehydro-beta-L-rhamnose <=> dTDP-L-rhamnose. dTDP-L-rhamnose + NADP+ <=> dTDP-4-dehydro-beta-L-rhamnose + NADPH + H+ (R02777, EC 1.1.1.133). Catalysed by dTDP-4-dehydrorhamnose reductase: MSHOH_0774, MSHOH_3500.

## Reaction sequence 6
1. Dimethylallyl diphosphate + Isopentenyl diphosphate <=> Geranyl diphosphate. Dimethylallyl diphosphate + Isopentenyl diphosphate <=> Diphosphate + Geranyl diphosphate (R01658, EC 2.5.1.1). Catalysed by geranylgeranyl diphosphate synthase, type I: MSHOH_3622.
2. Geranyl diphosphate + Isopentenyl diphosphate <=> trans,trans-Farnesyl diphosphate. Geranyl diphosphate + Isopentenyl diphosphate <=> Diphosphate + trans,trans-Farnesyl diphosphate (R02003, EC 2.5.1.10). Catalysed by geranylgeranyl diphosphate synthase, type I: MSHOH_3622.
3. trans,trans-Farnesyl diphosphate + Isopentenyl diphosphate <=> Geranylgeranyl diphosphate. trans,trans-Farnesyl diphosphate + Isopentenyl diphosphate <=> Diphosphate + Geranylgeranyl diphosphate (R02061, EC 2.5.1.29). Catalysed by geranylgeranyl diphosphate synthase, type I: MSHOH_3622.

## Reaction sequence 7
1. Siroheme <=> 12,18-Didecarboxysiroheme. Siroheme <=> 12,18-Didecarboxysiroheme + 2 CO2 (R12000, EC 4.1.1.111). Catalysed by siroheme decarboxylase: MSHOH_3652, MSHOH_3653.
2. 12,18-Didecarboxysiroheme <=> Fe-coproporphyrin III (R12001). Catalysed by Fe-coproporphyrin III synthase: MSHOH_1181.
3. Fe-coproporphyrin III <=> Heme. Fe-coproporphyrin III + 2 S-Adenosyl-L-methionine <=> Heme + 2 CO2 + 2 5'-Deoxyadenosine + 2 L-Methionine (R12002, EC 1.3.98.6). Catalysed by AdoMet-dependent heme synthase: MSHOH_3654.

## Reaction sequence 8
1. L-Serine <=> O-Acetyl-L-serine. L-Serine + Acetyl-CoA <=> O-Acetyl-L-serine + CoA (R00586, EC 2.3.1.30). Catalysed by serine O-acetyltransferase: MSHOH_1977.
2. O-Acetyl-L-serine + Hydrogen sulfide <=> L-Cysteine. O-Acetyl-L-serine + Hydrogen sulfide <=> L-Cysteine + Acetate (R00897, EC 2.5.1.47). Catalysed by cysteine synthase: MSHOH_1976.

## Reaction sequence 9 (genes listed for only part of it)
1. 5-Phospho-alpha-D-ribose 1-diphosphate <=> 1-(5-Phospho-D-ribosyl)-ATP. 1-(5-Phospho-D-ribosyl)-ATP + Diphosphate <=> ATP + 5-Phospho-alpha-D-ribose 1-diphosphate (R01071, EC 2.4.2.17). Catalysed by ATP phosphoribosyltransferase: MSHOH_3902.
2. 1-(5-Phospho-D-ribosyl)-ATP <=> Phosphoribosyl-AMP. 1-(5-Phospho-D-ribosyl)-ATP + H2O <=> Phosphoribosyl-AMP + Diphosphate (R04035, EC 3.6.1.31). Catalysed by phosphoribosyl-ATP pyrophosphohydrolase: MSHOH_2948.
3. Phosphoribosyl-AMP <=> 5-(5-Phospho-D-ribosylaminoformimino)-1-(5-phosphoribosyl)-imidazole-4-carboxamide. Phosphoribosyl-AMP + H2O <=> 5-(5-Phospho-D-ribosylaminoformimino)-1-(5-phosphoribosyl)-imidazole-4-carboxamide (R04037, EC 3.5.4.19). Catalysed by phosphoribosyl-AMP cyclohydrolase: MSHOH_3327.
4. 5-(5-Phospho-D-ribosylaminoformimino)-1-(5-phosphoribosyl)-imidazole-4-carboxamide <=> N-(5'-Phospho-D-1'-ribulosylformimino)-5-amino-1-(5''-phospho-D-ribosyl)-4-imidazolecarboxamide (R04640, EC 5.3.1.16). Catalysed by phosphoribosylformimino-5-aminoimidazole carboxamide ribotide isomerase: MSHOH_0242, MSHOH_3901.
5. N-(5'-Phospho-D-1'-ribulosylformimino)-5-amino-1-(5''-phospho-D-ribosyl)-4-imidazolecarboxamide <=> D-erythro-1-(Imidazol-4-yl)glycerol 3-phosphate. N-(5'-Phospho-D-1'-ribulosylformimino)-5-amino-1-(5''-phospho-D-ribosyl)-4-imidazolecarboxamide + L-Glutamine <=> D-erythro-1-(Imidazol-4-yl)glycerol 3-phosphate + 1-(5'-Phosphoribosyl)-5-amino-4-imidazolecarboxamide + L-Glutamate (R04558, EC 4.3.2.10). Catalysed by imidazole glycerol-phosphate synthase subunit HisF: MSHOH_3675; imidazole glycerol-phosphate synthase subunit HisH: MSHOH_3321.
6. D-erythro-1-(Imidazol-4-yl)glycerol 3-phosphate <=> 3-(Imidazol-4-yl)-2-oxopropyl phosphate. D-erythro-1-(Imidazol-4-yl)glycerol 3-phosphate <=> 3-(Imidazol-4-yl)-2-oxopropyl phosphate + H2O (R03457, EC 4.2.1.19). Catalysed by imidazoleglycerol-phosphate dehydratase: MSHOH_3900.
7. 3-(Imidazol-4-yl)-2-oxopropyl phosphate <=> L-Histidinol phosphate. L-Histidinol phosphate + 2-Oxoglutarate <=> 3-(Imidazol-4-yl)-2-oxopropyl phosphate + L-Glutamate (R03243, EC 2.6.1.9). Catalysed by histidinol-phosphate aminotransferase: MSHOH_4006.
8. L-Histidinol phosphate <=> L-Histidinol. Reaction R03013. No gene is listed for this step.
9. L-Histidinol <=> L-Histidinal. L-Histidinol + NAD+ <=> L-Histidinal + NADH + H+ (R03012, EC 1.1.1.23). Catalysed by histidinol dehydrogenase: MSHOH_3053.
10. L-Histidinal <=> L-Histidine. L-Histidinal + H2O + NAD+ <=> L-Histidine + NADH + H+ (R01163, EC 1.1.1.23). Catalysed by histidinol dehydrogenase: MSHOH_3053.

## Reaction sequence 10 (genes listed for only part of it)
1. L-Glutamate <=> L-Glutamyl-tRNA(Glu). tRNA(Glu) + L-Glutamate + ATP <=> L-Glutamyl-tRNA(Glu) + Diphosphate + AMP (R05578, EC 6.1.1.17). Catalysed by glutamyl-tRNA synthetase: MSHOH_3642.
2. L-Glutamyl-tRNA(Glu) <=> (S)-4-Amino-5-oxopentanoate. L-Glutamyl-tRNA(Glu) + NADPH + H+ <=> (S)-4-Amino-5-oxopentanoate + tRNA(Glu) + NADP+ (R04109, EC 1.2.1.70). Catalysed by glutamyl-tRNA reductase: MSHOH_3650.
3. (S)-4-Amino-5-oxopentanoate <=> 5-Aminolevulinate. 5-Aminolevulinate <=> (S)-4-Amino-5-oxopentanoate (R02272, EC 5.4.3.8). Catalysed by glutamate-1-semialdehyde 2,1-aminomutase: MSHOH_3648.
4. 5-Aminolevulinate <=> Porphobilinogen. 2 5-Aminolevulinate <=> Porphobilinogen + 2 H2O (R00036, EC 4.2.1.24). Catalysed by porphobilinogen synthase: MSHOH_3649.
5. Porphobilinogen <=> Hydroxymethylbilane. 4 Porphobilinogen + H2O <=> Hydroxymethylbilane + 4 Ammonia (R00084, EC 2.5.1.61). Catalysed by hydroxymethylbilane synthase: MSHOH_3647.
6. Hydroxymethylbilane <=> Uroporphyrinogen III. Hydroxymethylbilane <=> Uroporphyrinogen III + H2O (R03165, EC 4.2.1.75). Catalysed by uroporphyrinogen-III synthase: MSHOH_1182.
7. Uroporphyrinogen III <=> Coproporphyrinogen III. Uroporphyrinogen III <=> Coproporphyrinogen III + 4 CO2 (R03197, EC 4.1.1.37). Catalysed by uroporphyrinogen decarboxylase: MSHOH_3381.
8. Coproporphyrinogen III <=> Protoporphyrinogen IX. Reaction R03220 or R06895. No gene is listed for this step.
9. Protoporphyrinogen IX <=> Protoporphyrin. Protoporphyrinogen IX + 3 Quinone <=> Protoporphyrin + 3 Hydroquinone (R09489, EC 1.3.5.3). Catalysed by menaquinone-dependent protoporphyrinogen oxidase: MSHOH_1430.
10. Protoporphyrin <=> Heme. Reaction R00310. No gene is listed for this step.

## Reaction sequence 11 (genes listed for only part of it)
1. L-Aspartate <=> 4-Phospho-L-aspartate. ATP + L-Aspartate <=> ADP + 4-Phospho-L-aspartate (R00480, EC 2.7.2.4). Catalysed by aspartate kinase: MSHOH_3992.
2. 4-Phospho-L-aspartate <=> L-Aspartate 4-semialdehyde. L-Aspartate 4-semialdehyde + Orthophosphate + NADP+ <=> 4-Phospho-L-aspartate + NADPH + H+ (R02291, EC 1.2.1.11). Catalysed by aspartate-semialdehyde dehydrogenase: MSHOH_3767.
3. L-Aspartate 4-semialdehyde <=> (2S,4S)-4-Hydroxy-2,3,4,5-tetrahydrodipicolinate. L-Aspartate 4-semialdehyde + Pyruvate <=> (2S,4S)-4-Hydroxy-2,3,4,5-tetrahydrodipicolinate + H2O (R10147, EC 4.3.3.7). Catalysed by 4-hydroxy-tetrahydrodipicolinate synthase: MSHOH_0142.
4. (2S,4S)-4-Hydroxy-2,3,4,5-tetrahydrodipicolinate <=> 2,3,4,5-Tetrahydrodipicolinate. 2,3,4,5-Tetrahydrodipicolinate + NAD+ + H2O <=> (2S,4S)-4-Hydroxy-2,3,4,5-tetrahydrodipicolinate + NADH + H+ (R04198, EC 1.17.1.8). Catalysed by 4-hydroxy-tetrahydrodipicolinate reductase: MSHOH_0141. Alternatively: 2,3,4,5-Tetrahydrodipicolinate + NADP+ + H2O <=> (2S,4S)-4-Hydroxy-2,3,4,5-tetrahydrodipicolinate + NADPH + H+ (R04199, EC 1.17.1.8). Catalysed by 4-hydroxy-tetrahydrodipicolinate reductase: MSHOH_0141.
5. 2,3,4,5-Tetrahydrodipicolinate <=> LL-2,6-Diaminoheptanedioate. LL-2,6-Diaminoheptanedioate + 2-Oxoglutarate <=> 2,3,4,5-Tetrahydrodipicolinate + L-Glutamate + H2O (R07613, EC 2.6.1.83). Catalysed by LL-diaminopimelate aminotransferase: MSHOH_2595.
6. LL-2,6-Diaminoheptanedioate <=> meso-2,6-Diaminoheptanedioate. Reaction R02735. No gene is listed for this step.
7. meso-2,6-Diaminoheptanedioate <=> L-Lysine. meso-2,6-Diaminoheptanedioate <=> L-Lysine + CO2 (R00451, EC 4.1.1.20). Catalysed by diaminopimelate decarboxylase: MSHOH_3482.

## Reaction sequence 12 (genes listed for only part of it)
1. L-Glutamyl-tRNA(Glu) <=> (S)-4-Amino-5-oxopentanoate. Reaction R04109 (MSHOH_3650), as in step 2 of reaction sequence 10.
2. (S)-4-Amino-5-oxopentanoate <=> 5-Aminolevulinate. Reaction R02272 (MSHOH_3648), as in step 3 of reaction sequence 10.
3. 5-Aminolevulinate <=> Porphobilinogen. Reaction R00036 (MSHOH_3649), as in step 4 of reaction sequence 10.
4. Porphobilinogen <=> Hydroxymethylbilane. Reaction R00084 (MSHOH_3647), as in step 5 of reaction sequence 10.
5. Hydroxymethylbilane <=> Uroporphyrinogen III. Reaction R03165 (MSHOH_1182), as in step 6 of reaction sequence 10.
6. Uroporphyrinogen III <=> Precorrin 2. 2 S-Adenosyl-L-methionine + Uroporphyrinogen III <=> 2 S-Adenosyl-L-homocysteine + Precorrin 2 (R03194, EC 2.1.1.107). Catalysed by uroporphyrin-III C-methyltransferase: MSHOH_1183.
7. Precorrin 2 <=> Sirohydrochlorin. Precorrin 2 + NAD+ <=> Sirohydrochlorin + NADH + H+ (R03947, EC 1.3.1.76). Catalysed by precorrin-2 dehydrogenase: MSHOH_3651.
8. Sirohydrochlorin <=> Siroheme. Reaction R02864. No gene is listed for this step.

## Reaction sequence 13 (genes listed for only part of it)
1. Phosphoenolpyruvate + D-Erythrose 4-phosphate <=> 2-Dehydro-3-deoxy-D-arabino-heptonate 7-phosphate. Reaction R01826. No gene is listed for this step.
2. 2-Dehydro-3-deoxy-D-arabino-heptonate 7-phosphate <=> 3-Dehydroquinate. Reaction R03083. No gene is listed for this step.
3. 3-Dehydroquinate <=> 3-Dehydroshikimate. 3-Dehydroquinate <=> 3-Dehydroshikimate + H2O (R03084, EC 4.2.1.10). Catalysed by 3-dehydroquinate dehydratase I: MSHOH_0048.
4. 3-Dehydroshikimate <=> Shikimate. Shikimate + NADP+ <=> 3-Dehydroshikimate + NADPH + H+ (R02413, EC 1.1.1.25). Catalysed by shikimate dehydrogenase: MSHOH_0047.
5. Shikimate <=> Shikimate 3-phosphate. ATP + Shikimate <=> ADP + Shikimate 3-phosphate (R02412, EC 2.7.1.71). Catalysed by shikimate kinase: MSHOH_2087, MSHOH_2959.
6. Shikimate 3-phosphate <=> 5-O-(1-Carboxyvinyl)-3-phosphoshikimate. Phosphoenolpyruvate + Shikimate 3-phosphate <=> Orthophosphate + 5-O-(1-Carboxyvinyl)-3-phosphoshikimate (R03460, EC 2.5.1.19). Catalysed by 3-phosphoshikimate 1-carboxyvinyltransferase: MSHOH_0086.
7. 5-O-(1-Carboxyvinyl)-3-phosphoshikimate <=> Chorismate. 5-O-(1-Carboxyvinyl)-3-phosphoshikimate <=> Chorismate + Orthophosphate (R01714, EC 4.2.3.5). Catalysed by chorismate synthase: MSHOH_3667.

## Reaction sequence 14 (genes listed for only part of it)
1. L-Aspartate <=> 4-Phospho-L-aspartate. Reaction R00480 (MSHOH_3992), as in step 1 of reaction sequence 11.
2. 4-Phospho-L-aspartate <=> L-Aspartate 4-semialdehyde. Reaction R02291 (MSHOH_3767), as in step 2 of reaction sequence 11.
3. L-Aspartate 4-semialdehyde <=> L-Homoserine. L-Homoserine + NAD+ <=> L-Aspartate 4-semialdehyde + NADH + H+ (R01773, EC 1.1.1.3). Catalysed by homoserine dehydrogenase: MSHOH_2567. Alternatively: L-Homoserine + NADP+ <=> L-Aspartate 4-semialdehyde + NADPH + H+ (R01775, EC 1.1.1.3). Catalysed by homoserine dehydrogenase: MSHOH_2567.
4. L-Homoserine <=> O-Phospho-L-homoserine. Reaction R01771. No gene is listed for this step.
5. O-Phospho-L-homoserine <=> L-Threonine. O-Phospho-L-homoserine + H2O <=> L-Threonine + Orthophosphate (R01466, EC 4.2.3.1). Catalysed by threonine synthase: MSHOH_1213.

## Reaction sequence 15 (genes listed for only part of it)
1. Ammonia <=> L-Glutamine. ATP + L-Glutamate + Ammonia <=> ADP + Orthophosphate + L-Glutamine (R00253, EC 6.3.1.2). Catalysed by glutamine synthetase: MSHOH_0439, MSHOH_1572.
2. L-Glutamine <=> Carbamoyl phosphate. 2 ATP + L-Glutamine + HCO3- + H2O <=> 2 ADP + Orthophosphate + L-Glutamate + Carbamoyl phosphate (R00575, EC 6.3.5.5). Catalysed by carbamoyl-phosphate synthase large subunit: MSHOH_1560; carbamoyl-phosphate synthase small subunit: MSHOH_1561.
3. Carbamoyl phosphate <=> L-Citrulline. Carbamoyl phosphate + L-Ornithine <=> Orthophosphate + L-Citrulline (R01398, EC 2.1.3.3). Catalysed by ornithine carbamoyltransferase: MSHOH_1378.
4. L-Citrulline <=> N-(L-Arginino)succinate. ATP + L-Citrulline + L-Aspartate <=> AMP + Diphosphate + N-(L-Arginino)succinate (R01954, EC 6.3.4.5). Catalysed by argininosuccinate synthase: MSHOH_1559.
5. N-(L-Arginino)succinate <=> L-Arginine. N-(L-Arginino)succinate <=> Fumarate + L-Arginine (R01086, EC 4.3.2.1). Catalysed by argininosuccinate lyase: MSHOH_3034.
6. L-Arginine <=> CO2 + Ammonia. Reaction R13308. No gene is listed for this step.

## Reaction sequence 16 (genes listed for only part of it)
1. Acetyl-CoA + Oxaloacetate <=> Citrate. Citrate + CoA <=> Acetyl-CoA + H2O + Oxaloacetate (R00351, EC 2.3.3.1, 2.3.3.3). Catalysed by citrate synthase: MSHOH_3877; citrate (Re)-synthase: MSHOH_0397.
2. Citrate <=> cis-Aconitate. Citrate <=> cis-Aconitate + H2O (R01325, EC 4.2.1.3). Catalysed by aconitate hydratase: MSHOH_3876.
3. cis-Aconitate <=> Isocitrate. Isocitrate <=> cis-Aconitate + H2O (R01900, EC 4.2.1.3). Catalysed by aconitate hydratase: MSHOH_3876.
4. Isocitrate <=> Glyoxylate. Reaction R00479. No gene is listed for this step.
5. Acetyl-CoA + Glyoxylate => (S)-Malate. Reaction R00472 or R00473 then R10612. No gene is listed for this step.
6. (S)-Malate <=> Oxaloacetate. (S)-Malate + NAD+ <=> Oxaloacetate + NADH + H+ (R00342, EC 1.1.1.37). Catalysed by malate dehydrogenase: MSHOH_3396.

## Reaction sequence 17
1. Chorismate <=> Prephenate (R01715, EC 5.4.99.5). Catalysed by chorismate mutase: MSHOH_2960.
2. Prephenate <=> Phenylpyruvate. Prephenate <=> Phenylpyruvate + H2O + CO2 (R01373, EC 4.2.1.51). Catalysed by prephenate dehydratase: MSHOH_1097.
3. Phenylpyruvate <=> L-Phenylalanine. L-Phenylalanine + 2-Oxoglutarate <=> Phenylpyruvate + L-Glutamate (R00694, EC 2.6.1.1, 2.6.1.9). Catalysed by aspartate aminotransferase: MSHOH_1264, MSHOH_2953; histidinol-phosphate aminotransferase: MSHOH_4006.

## Further reactions
- D-Ribulose 1,5-bisphosphate <=> 2-Phosphoglycolate + 3-Phospho-D-glycerate. D-Ribulose 1,5-bisphosphate + Oxygen <=> 3-Phospho-D-glycerate + 2-Phosphoglycolate (R03140, EC 4.1.1.39). Catalysed by ribulose-bisphosphate carboxylase large chain: MSHOH_0075.
- 2-Phosphoglycolate <=> Glycolate. 2-Phosphoglycolate + H2O <=> Glycolate + Orthophosphate (R01334, EC 3.1.3.18). Catalysed by phosphoglycolate phosphatase: MSHOH_1814; phosphoglycolate phosphatase: MSHOH_3084.
- Glycolate + Oxygen <=> Glyoxylate + Hydrogen peroxide (R00475, EC 1.1.3.15). Catalysed by glycolate dehydrogenase FAD-linked subunit: MSHOH_0024.
- Hydrogen peroxide <=> Oxygen. 2 Hydrogen peroxide <=> Oxygen + 2 H2O (R00009, EC 1.11.1.6). Catalysed by catalase: MSHOH_3412.
- Glycine <=> L-Serine. 5,10-Methylenetetrahydrofolate + Glycine + H2O <=> Tetrahydrofolate + L-Serine (R00945, EC 2.1.2.1). Catalysed by glycine hydroxymethyltransferase: MSHOH_3065.
- D-Ribulose 5-phosphate <=> L-3,4-Dihydroxybutan-2-one 4-phosphate. D-Ribulose 5-phosphate <=> L-3,4-Dihydroxybutan-2-one 4-phosphate + Formate (R07281, EC 4.1.99.12). Catalysed by 3,4-dihydroxy 2-butanone 4-phosphate synthase: MSHOH_2210, MSHOH_2298, MSHOH_3669.
- 5-Amino-6-(1-D-ribitylamino)uracil + L-3,4-Dihydroxybutan-2-one 4-phosphate <=> 6,7-Dimethyl-8-(D-ribityl)lumazine. 5-Amino-6-(1-D-ribitylamino)uracil + L-3,4-Dihydroxybutan-2-one 4-phosphate <=> 6,7-Dimethyl-8-(D-ribityl)lumazine + 2 H2O + Orthophosphate (R04457, EC 2.5.1.78). Catalysed by 6,7-dimethyl-8-ribityllumazine synthase: MSHOH_1263.
- 6,7-Dimethyl-8-(D-ribityl)lumazine <=> Riboflavin. 2 6,7-Dimethyl-8-(D-ribityl)lumazine <=> Riboflavin + 5-Amino-6-(1-D-ribitylamino)uracil (R00066, EC 2.5.1.9). Catalysed by riboflavin synthase: MSHOH_1262.
- FMN <=> FAD. ATP + FMN <=> Diphosphate + FAD (R00161, EC 2.7.7.2). Catalysed by FAD synthetase: MSHOH_1265.
- 4-Hydroxy-3-polyprenylbenzoate <=> 2-Polyprenylphenol. 2-Polyprenylphenol + CO2 <=> 4-Hydroxy-3-polyprenylbenzoate (R04985, EC 4.1.1.98). Catalysed by flavin prenyltransferase: MSHOH_3515.
- D-Fructose 6-phosphate <=> D-Mannose 6-phosphate. D-Mannose 6-phosphate <=> D-Fructose 6-phosphate (R00772, EC 5.3.1.8). Catalysed by mannose-1-phosphate guanylyltransferase / mannose-6-phosphate isomerase: MSHOH_0767.
- D-Mannose 6-phosphate <=> D-Mannose 1-phosphate (R01818, EC 5.4.2.8). Catalysed by phosphomannomutase / phosphoglucomutase: MSHOH_2522, MSHOH_3883.
- D-Mannose 1-phosphate <=> GDP-mannose. GTP + D-Mannose 1-phosphate <=> Diphosphate + GDP-mannose (R00885, EC 2.7.7.13). Catalysed by mannose-1-phosphate guanylyltransferase: MSHOH_1105; mannose-1-phosphate guanylyltransferase / mannose-6-phosphate isomerase: MSHOH_0767.
- Indoleglycerol phosphate <=> Indole. Indoleglycerol phosphate <=> Indole + D-Glyceraldehyde 3-phosphate (R02340, EC 4.2.1.20). Catalysed by tryptophan synthase alpha chain: MSHOH_1828; tryptophan synthase beta chain: MSHOH_1827; tryptophan synthase beta chain: MSHOH_3050.
- L-Methionine <=> S-Adenosyl-L-methionine. Orthophosphate + Diphosphate + S-Adenosyl-L-methionine <=> ATP + L-Methionine + H2O (R00177, EC 2.5.1.6). Catalysed by S-adenosylmethionine synthetase: MSHOH_3273, MSHOH_3903.
- L-Aspartate <=> beta-Alanine. L-Aspartate <=> beta-Alanine + CO2 (R00489, EC 4.1.1.11, 4.1.1.15). Catalysed by glutamate decarboxylase: MSHOH_1937; tyrosine decarboxylase / aspartate 1-decarboxylase: MSHOH_4092.
- Serotonin <=> N-Acetylserotonin. Acetyl-CoA + Serotonin <=> CoA + N-Acetylserotonin (R02911, EC 2.3.1.87). Catalysed by aralkylamine N-acetyltransferase: MSHOH_3193.
- L-Arogenate <=> L-Phenylalanine. L-Arogenate <=> L-Phenylalanine + H2O + CO2 (R00691, EC 4.2.1.51). Catalysed by prephenate dehydratase: MSHOH_1097.
- trans,trans-Farnesyl diphosphate <=> di-trans,poly-cis-Undecaprenyl diphosphate. trans,trans-Farnesyl diphosphate + 8 Isopentenyl diphosphate <=> di-trans,poly-cis-Undecaprenyl diphosphate + 8 Diphosphate (R06447, EC 2.5.1.31). Catalysed by undecaprenyl diphosphate synthase: MSHOH_0273, MSHOH_1736.
- trans,trans-Farnesyl diphosphate <=> all-trans-Octaprenyl diphosphate. trans,trans-Farnesyl diphosphate + 5 Isopentenyl diphosphate <=> all-trans-Octaprenyl diphosphate + 5 Diphosphate (R09248, EC 2.5.1.90). Catalysed by octaprenyl-diphosphate synthase: MSHOH_0605.
- Acetate <=> Acetyl-CoA. ATP + Acetate + CoA <=> AMP + Diphosphate + Acetyl-CoA (R00235, EC 6.2.1.1). Catalysed by acetyl-CoA synthetase: MSHOH_1582.
- Malonyl-CoA <=> Dodecanoyl-[acyl-carrier protein]. Malonyl-CoA + Acetyl-CoA <=> Dodecanoyl-[acyl-carrier protein] (R11671). Catalysed by 3-oxoacyl-[acyl-carrier protein] reductase: MSHOH_1778.

This pathway is Biosynthesis of secondary metabolites - Methanosarcina horonobensis.
KEGG pathway mhor01110
Class: Pathway map
